One subsystem of iEcolC_1368 (pascalaldo/bigg_models_data), a genome-scale metabolic model of an organism or community that the file does not name: 3 reactions and 3 genes.

- 2 H2O + NAD+ + Piperideine => 5-Aminopentanoate + NADH + H+ in the cytosol. Piperideine dehydrogenase (EC 1.5.1), encoded by EcolC_0575.
- 5-Oxopentanoate + H2O + NAD+ <=> Glutarate + NADH + 2 H+ in the cytosol. glutarate-semialdehyde:NAD+ oxidoreductase (EC 1.2.1.20), encoded by EcolC_1045.
- ATP + Glutarate + CoA => Phosphate + ADP + Glutaryl-CoA in the cytosol. glutaryl-CoA synthetase (EC 6.2.1.6), encoded by EcolC_2927.

Subsystem: Lysine Metabolism